DNA replication - Shigella flexneri Shi06HN006 (serotype Yv)
KEGG pathway sfs03030
Organism: Shigella flexneri Shi06HN006 (serotype Yv) (Prokaryotes > Bacteria > Enterobacteria > Shigella)
Projected from a reference pathway through KEGG orthologs, so not all of it need apply to this organism.
Class: Genetic Information Processing > Replication and repair

A complex network of interacting proteins and enzymes is required for DNA replication. Generally, DNA replication follows a multistep enzymatic pathway. At the DNA replication fork, a DNA helicase (DnaB or MCM complex) precedes the DNA synthetic machinery and unwinds the duplex parental DNA in cooperation with the SSB or RPA. On the leading strand, replication occurs continuously in a 5 to 3 direction, whereas on the lagging strand, DNA replication occurs discontinuously by synthesis and joining of short Okazaki fragments. In prokaryotes, the leading strand replication apparatus consists of a DNA polymerase (pol III core), a sliding clamp (beta), and a clamp loader (gamma delta complex). The DNA primase (DnaG) is needed to form RNA primers. Normally, during replication of the lagging-strand DNA template, an RNA primer is removed either by an RNase H or by the 5 to 3 exonuclease activity of DNA pol I, and the DNA ligase joins the Okazaki fragments. In eukaryotes, three DNA polymerases (alpha, delta, and epsilon) have been identified. DNA primase forms a permanent complex with DNA polymerase alpha. PCNA and RFC function as a clamp and a clamp loader. FEN 1 and RNase H1 remove the RNA from the Okazaki fragments and DNA ligase I joins the DNA.

## Genes
- SFyv_2715: DNA polymerase III subunit theta [K02345; EC 2.7.7.7]
- SFyv_0277: DNA polymerase III subunit epsilon [K02342; EC 2.7.7.7]
- SFyv_0240: DNA polymerase III subunit alpha [K02337; EC 2.7.7.7]
- SFyv_0564: DnaX [K02343; EC 2.7.7.7]
- SFyv_1641: HolB [K02341; EC 2.7.7.7]
- SFyv_0911: HolA [K02340; EC 2.7.7.7]
- SFyv_6388: DNA polymerase III subunit psi [K02344; EC 2.7.7.7]
- SFyv_6142: HolC [K02339; EC 2.7.7.7]
- SFyv_5431: DNA polymerase III subunit beta [K02338; EC 2.7.7.7]
- SFyv_0970: helicase [K02314; EC 5.6.2.3]
- SFyv_6033: Replicative DNA helicase [K02314; EC 5.6.2.3]
- SFyv_4508: DNA primase [K02316; EC 2.7.7.101]
- SFyv_6025: single-stranded DNA-binding protein [K03111]
- SFyv_0276: ribonuclease HI [K03469; EC 3.1.26.4]
- SFyv_0237: Ribonuclease HII [K03470; EC 3.1.26.4]
- SFyv_5680: DNA polymerase I [K02335; EC 2.7.7.7]
- SFyv_3578: DNA ligase [K01972; EC 6.5.1.2]
- SFyv_5328: NAD-dependent DNA ligase adenylation domain protein [K01972; EC 6.5.1.2]
